A KEGG organism pathway
Organism: Xylella fastidiosa M23 (Prokaryotes > Bacteria > other Gammaproteobacteria > Xylella) (part 1 of 5)
Genes are placed on KEGG's reference pathway by orthology. The organism may not use every step.

[Reaction sequence 1]
1) Acetyl-[acyl-carrier protein] + Malonyl-[acyl-carrier protein] <=> Acetoacetyl-[acp]. Acetyl-[acyl-carrier protein] + Malonyl-[acyl-carrier protein] <=> Acetoacetyl-[acp] + CO2 + Acyl-carrier protein (R04355, EC 2.3.1.179, 2.3.1.41). Catalysed by 3-oxoacyl-[acyl-carrier-protein] synthase I: XfasM23_1215; 3-oxoacyl-[acyl-carrier-protein] synthase II: XfasM23_1586.
2) Acetoacetyl-[acp] <=> (3R)-3-Hydroxybutanoyl-[acyl-carrier protein]. (3R)-3-Hydroxybutanoyl-[acyl-carrier protein] + NADP+ <=> Acetoacetyl-[acp] + NADPH + H+ (R04533, EC 1.1.1.100). Catalysed by 3-oxoacyl-[acyl-carrier protein] reductase: XfasM23_0129, XfasM23_1588.
3) (3R)-3-Hydroxybutanoyl-[acyl-carrier protein] <=> But-2-enoyl-[acyl-carrier protein]. (3R)-3-Hydroxybutanoyl-[acyl-carrier protein] <=> But-2-enoyl-[acyl-carrier protein] + H2O (R04428, EC 4.2.1.59). Catalysed by 3-hydroxyacyl-[acyl-carrier protein] dehydratase / trans-2-decenoyl-[acyl-carrier protein] isomerase: XfasM23_1660; 3-hydroxyacyl-[acyl-carrier-protein] dehydratase: XfasM23_0320, XfasM23_1991.
4) But-2-enoyl-[acyl-carrier protein] <=> Butyryl-[acp]. Butyryl-[acp] + NAD+ <=> But-2-enoyl-[acyl-carrier protein] + NADH + H+ (R04429, EC 1.3.1.9). Catalysed by enoyl-[acyl-carrier protein] reductase / trans-2-enoyl-CoA reductase (NAD+): XfasM23_1096.
5) Butyryl-[acp] + Malonyl-[acyl-carrier protein] <=> 3-Oxohexanoyl-[acp]. Butyryl-[acp] + Malonyl-[acyl-carrier protein] <=> 3-Oxohexanoyl-[acp] + CO2 + Acyl-carrier protein (R04952, EC 2.3.1.179, 2.3.1.41). Catalysed by 3-oxoacyl-[acyl-carrier-protein] synthase I: XfasM23_1215; 3-oxoacyl-[acyl-carrier-protein] synthase II: XfasM23_1586.
6) 3-Oxohexanoyl-[acp] <=> (3R)-3-Hydroxyhexanoyl-[acyl-carrier protein]. (3R)-3-Hydroxyhexanoyl-[acyl-carrier protein] + NADP+ <=> 3-Oxohexanoyl-[acp] + NADPH + H+ (R04953, EC 1.1.1.100). Catalysed by 3-oxoacyl-[acyl-carrier protein] reductase: XfasM23_0129, XfasM23_1588.
7) (3R)-3-Hydroxyhexanoyl-[acyl-carrier protein] <=> trans-Hex-2-enoyl-[acp]. (3R)-3-Hydroxyhexanoyl-[acyl-carrier protein] <=> trans-Hex-2-enoyl-[acp] + H2O (R04954, EC 4.2.1.59). Catalysed by 3-hydroxyacyl-[acyl-carrier protein] dehydratase / trans-2-decenoyl-[acyl-carrier protein] isomerase: XfasM23_1660; 3-hydroxyacyl-[acyl-carrier-protein] dehydratase: XfasM23_0320, XfasM23_1991.
8) trans-Hex-2-enoyl-[acp] <=> Hexanoyl-[acp]. Hexanoyl-[acp] + NAD+ <=> trans-Hex-2-enoyl-[acp] + NADH + H+ (R04955, EC 1.3.1.9). Catalysed by enoyl-[acyl-carrier protein] reductase / trans-2-enoyl-CoA reductase (NAD+): XfasM23_1096.
9) Hexanoyl-[acp] + Malonyl-[acyl-carrier protein] <=> 3-Oxooctanoyl-[acp]. Hexanoyl-[acp] + Malonyl-[acyl-carrier protein] <=> 3-Oxooctanoyl-[acp] + CO2 + Acyl-carrier protein (R04957, EC 2.3.1.179, 2.3.1.41). Catalysed by 3-oxoacyl-[acyl-carrier-protein] synthase I: XfasM23_1215; 3-oxoacyl-[acyl-carrier-protein] synthase II: XfasM23_1586.
10) 3-Oxooctanoyl-[acp] <=> (3R)-3-Hydroxyoctanoyl-[acyl-carrier protein]. (3R)-3-Hydroxyoctanoyl-[acyl-carrier protein] + NADP+ <=> 3-Oxooctanoyl-[acp] + NADPH + H+ (R04536, EC 1.1.1.100). Catalysed by 3-oxoacyl-[acyl-carrier protein] reductase: XfasM23_0129, XfasM23_1588.
11) (3R)-3-Hydroxyoctanoyl-[acyl-carrier protein] <=> trans-Oct-2-enoyl-[acp]. (3R)-3-Hydroxyoctanoyl-[acyl-carrier protein] <=> trans-Oct-2-enoyl-[acp] + H2O (R04537, EC 4.2.1.59). Catalysed by 3-hydroxyacyl-[acyl-carrier protein] dehydratase / trans-2-decenoyl-[acyl-carrier protein] isomerase: XfasM23_1660; 3-hydroxyacyl-[acyl-carrier-protein] dehydratase: XfasM23_0320, XfasM23_1991.
12) trans-Oct-2-enoyl-[acp] <=> Octanoyl-[acp]. Octanoyl-[acp] + NAD+ <=> trans-Oct-2-enoyl-[acp] + NADH + H+ (R04958, EC 1.3.1.9). Catalysed by enoyl-[acyl-carrier protein] reductase / trans-2-enoyl-CoA reductase (NAD+): XfasM23_1096.
13) Octanoyl-[acp] + Malonyl-[acyl-carrier protein] <=> 3-Oxodecanoyl-[acp]. Octanoyl-[acp] + Malonyl-[acyl-carrier protein] <=> 3-Oxodecanoyl-[acp] + CO2 + Acyl-carrier protein (R04960, EC 2.3.1.179, 2.3.1.41). Catalysed by 3-oxoacyl-[acyl-carrier-protein] synthase I: XfasM23_1215; 3-oxoacyl-[acyl-carrier-protein] synthase II: XfasM23_1586.
14) 3-Oxodecanoyl-[acp] <=> (3R)-3-Hydroxydecanoyl-[acyl-carrier protein]. (3R)-3-Hydroxydecanoyl-[acyl-carrier protein] + NADP+ <=> 3-Oxodecanoyl-[acp] + NADPH (R04534, EC 1.1.1.100). Catalysed by 3-oxoacyl-[acyl-carrier protein] reductase: XfasM23_0129, XfasM23_1588.
15) (3R)-3-Hydroxydecanoyl-[acyl-carrier protein] <=> trans-Dec-2-enoyl-[acp]. (3R)-3-Hydroxydecanoyl-[acyl-carrier protein] <=> trans-Dec-2-enoyl-[acp] + H2O (R04535, EC 4.2.1.59). Catalysed by 3-hydroxyacyl-[acyl-carrier protein] dehydratase / trans-2-decenoyl-[acyl-carrier protein] isomerase: XfasM23_1660; 3-hydroxyacyl-[acyl-carrier-protein] dehydratase: XfasM23_0320, XfasM23_1991.
16) trans-Dec-2-enoyl-[acp] <=> Decanoyl-[acp]. Decanoyl-[acp] + NAD+ <=> trans-Dec-2-enoyl-[acp] + NADH + H+ (R04961, EC 1.3.1.9). Catalysed by enoyl-[acyl-carrier protein] reductase / trans-2-enoyl-CoA reductase (NAD+): XfasM23_1096.
17) Decanoyl-[acp] + Malonyl-[acyl-carrier protein] <=> 3-Oxododecanoyl-[acp]. Decanoyl-[acp] + Malonyl-[acyl-carrier protein] <=> 3-Oxododecanoyl-[acp] + CO2 + Acyl-carrier protein (R04963, EC 2.3.1.179, 2.3.1.41). Catalysed by 3-oxoacyl-[acyl-carrier-protein] synthase I: XfasM23_1215; 3-oxoacyl-[acyl-carrier-protein] synthase II: XfasM23_1586.
18) 3-Oxododecanoyl-[acp] <=> (3R)-3-Hydroxydodecanoyl-[acyl-carrier protein]. (3R)-3-Hydroxydodecanoyl-[acyl-carrier protein] + NADP+ <=> 3-Oxododecanoyl-[acp] + NADPH + H+ (R04964, EC 1.1.1.100). Catalysed by 3-oxoacyl-[acyl-carrier protein] reductase: XfasM23_0129, XfasM23_1588.
19) (3R)-3-Hydroxydodecanoyl-[acyl-carrier protein] <=> trans-Dodec-2-enoyl-[acp]. (3R)-3-Hydroxydodecanoyl-[acyl-carrier protein] <=> trans-Dodec-2-enoyl-[acp] + H2O (R04965, EC 4.2.1.59). Catalysed by 3-hydroxyacyl-[acyl-carrier protein] dehydratase / trans-2-decenoyl-[acyl-carrier protein] isomerase: XfasM23_1660; 3-hydroxyacyl-[acyl-carrier-protein] dehydratase: XfasM23_0320, XfasM23_1991.
20) trans-Dodec-2-enoyl-[acp] <=> Dodecanoyl-[acyl-carrier protein]. Dodecanoyl-[acyl-carrier protein] + NAD+ <=> trans-Dodec-2-enoyl-[acp] + NADH + H+ (R04724, EC 1.3.1.9). Catalysed by enoyl-[acyl-carrier protein] reductase / trans-2-enoyl-CoA reductase (NAD+): XfasM23_1096.
21) Dodecanoyl-[acyl-carrier protein] + Malonyl-[acyl-carrier protein] <=> 3-Oxotetradecanoyl-[acp]. Dodecanoyl-[acyl-carrier protein] + Malonyl-[acyl-carrier protein] <=> 3-Oxotetradecanoyl-[acp] + CO2 + Acyl-carrier protein (R04726, EC 2.3.1.179, 2.3.1.41). Catalysed by 3-oxoacyl-[acyl-carrier-protein] synthase I: XfasM23_1215; 3-oxoacyl-[acyl-carrier-protein] synthase II: XfasM23_1586.
22) 3-Oxotetradecanoyl-[acp] <=> (3R)-3-Hydroxytetradecanoyl-[acyl-carrier protein]. (3R)-3-Hydroxytetradecanoyl-[acyl-carrier protein] + NADP+ <=> 3-Oxotetradecanoyl-[acp] + NADPH + H+ (R04566, EC 1.1.1.100). Catalysed by 3-oxoacyl-[acyl-carrier protein] reductase: XfasM23_0129, XfasM23_1588.
23) (3R)-3-Hydroxytetradecanoyl-[acyl-carrier protein] <=> trans-Tetradec-2-enoyl-[acp]. (3R)-3-Hydroxytetradecanoyl-[acyl-carrier protein] <=> trans-Tetradec-2-enoyl-[acp] + H2O (R04568, EC 4.2.1.59). Catalysed by 3-hydroxyacyl-[acyl-carrier protein] dehydratase / trans-2-decenoyl-[acyl-carrier protein] isomerase: XfasM23_1660; 3-hydroxyacyl-[acyl-carrier-protein] dehydratase: XfasM23_0320, XfasM23_1991.
24) trans-Tetradec-2-enoyl-[acp] <=> Tetradecanoyl-[acp]. Tetradecanoyl-[acp] + NAD+ <=> trans-Tetradec-2-enoyl-[acp] + NADH + H+ (R04966, EC 1.3.1.9). Catalysed by enoyl-[acyl-carrier protein] reductase / trans-2-enoyl-CoA reductase (NAD+): XfasM23_1096.
25) Tetradecanoyl-[acp] + Malonyl-[acyl-carrier protein] <=> 3-Oxohexadecanoyl-[acp]. Tetradecanoyl-[acp] + Malonyl-[acyl-carrier protein] <=> 3-Oxohexadecanoyl-[acp] + CO2 + Acyl-carrier protein (R04968, EC 2.3.1.179, 2.3.1.41). Catalysed by 3-oxoacyl-[acyl-carrier-protein] synthase I: XfasM23_1215; 3-oxoacyl-[acyl-carrier-protein] synthase II: XfasM23_1586.
26) 3-Oxohexadecanoyl-[acp] <=> (3R)-3-Hydroxypalmitoyl-[acyl-carrier protein]. (3R)-3-Hydroxypalmitoyl-[acyl-carrier protein] + NADP+ <=> 3-Oxohexadecanoyl-[acp] + NADPH + H+ (R04543, EC 1.1.1.100). Catalysed by 3-oxoacyl-[acyl-carrier protein] reductase: XfasM23_0129, XfasM23_1588.
27) (3R)-3-Hydroxypalmitoyl-[acyl-carrier protein] <=> trans-Hexadec-2-enoyl-[acp]. (3R)-3-Hydroxypalmitoyl-[acyl-carrier protein] <=> trans-Hexadec-2-enoyl-[acp] + H2O (R04544, EC 4.2.1.59). Catalysed by 3-hydroxyacyl-[acyl-carrier protein] dehydratase / trans-2-decenoyl-[acyl-carrier protein] isomerase: XfasM23_1660; 3-hydroxyacyl-[acyl-carrier-protein] dehydratase: XfasM23_0320, XfasM23_1991.
28) trans-Hexadec-2-enoyl-[acp] <=> Hexadecanoyl-[acp]. Hexadecanoyl-[acp] + NAD+ <=> trans-Hexadec-2-enoyl-[acp] + NADH + H+ (R04969, EC 1.3.1.9). Catalysed by enoyl-[acyl-carrier protein] reductase / trans-2-enoyl-CoA reductase (NAD+): XfasM23_1096.

[Reaction sequence 2]
1) Acetyl-CoA + Oxaloacetate <=> Citrate. Citrate + CoA <=> Acetyl-CoA + H2O + Oxaloacetate (R00351, EC 2.3.3.1). Catalysed by citrate synthase: XfasM23_0787.
2) Citrate <=> Isocitrate. Citrate <=> cis-Aconitate + H2O (R01325, EC 4.2.1.3). Catalysed by aconitate hydratase: XfasM23_0224; aconitate hydratase 2 / 2-methylisocitrate dehydratase: XfasM23_0227. Then: Isocitrate <=> cis-Aconitate + H2O (R01900, EC 4.2.1.3). Catalysed by aconitate hydratase: XfasM23_0224; aconitate hydratase 2 / 2-methylisocitrate dehydratase: XfasM23_0227. Alternatively: Citrate <=> Isocitrate (R01324, EC 4.2.1.3). Catalysed by aconitate hydratase: XfasM23_0224; aconitate hydratase 2 / 2-methylisocitrate dehydratase: XfasM23_0227.
3) Isocitrate <=> 2-Oxoglutarate. Isocitrate + NADP+ <=> Oxalosuccinate + NADPH + H+ (R01899, EC 1.1.1.42). Catalysed by isocitrate dehydrogenase: XfasM23_2159. Then: Oxalosuccinate <=> 2-Oxoglutarate + CO2 (R00268, EC 1.1.1.42). Catalysed by isocitrate dehydrogenase: XfasM23_2159. Alternatively: Isocitrate + NADP+ <=> 2-Oxoglutarate + CO2 + NADPH + H+ (R00267, EC 1.1.1.42). Catalysed by isocitrate dehydrogenase: XfasM23_2159. Alternatively: Isocitrate + NAD+ <=> 2-Oxoglutarate + CO2 + NADH + H+ (R00709, EC 1.1.1.41). Catalysed by isocitrate dehydrogenase (NAD+): XfasM23_2077.
4) 2-Oxoglutarate + Enzyme N6-(lipoyl)lysine => [Dihydrolipoyllysine-residue succinyltransferase] S-succinyldihydrolipoyllysine. 2-Oxoglutarate + Thiamin diphosphate <=> 3-Carboxy-1-hydroxypropyl-ThPP + CO2 (R00621, EC 1.2.4.2). Catalysed by 2-oxoglutarate dehydrogenase E1 component: XfasM23_0803. Then: 3-Carboxy-1-hydroxypropyl-ThPP + Enzyme N6-(lipoyl)lysine <=> [Dihydrolipoyllysine-residue succinyltransferase] S-succinyldihydrolipoyllysine + Thiamin diphosphate (R03316, EC 1.2.4.2). Catalysed by 2-oxoglutarate dehydrogenase E1 component: XfasM23_0803. Alternatively: 2-Oxoglutarate + Enzyme N6-(lipoyl)lysine <=> [Dihydrolipoyllysine-residue succinyltransferase] S-succinyldihydrolipoyllysine + CO2 (R01700, EC 1.2.4.2). Catalysed by 2-oxoglutarate dehydrogenase E1 component: XfasM23_0803.
5) [Dihydrolipoyllysine-residue succinyltransferase] S-succinyldihydrolipoyllysine => Succinyl-CoA + Enzyme N6-(dihydrolipoyl)lysine. Succinyl-CoA + Enzyme N6-(dihydrolipoyl)lysine <=> CoA + [Dihydrolipoyllysine-residue succinyltransferase] S-succinyldihydrolipoyllysine (R02570, EC 2.3.1.61). Catalysed by 2-oxoglutarate dehydrogenase E2 component (dihydrolipoamide succinyltransferase): XfasM23_0802.
6) Enzyme N6-(dihydrolipoyl)lysine <=> Enzyme N6-(lipoyl)lysine. Enzyme N6-(dihydrolipoyl)lysine + NAD+ <=> Enzyme N6-(lipoyl)lysine + NADH + H+ (R07618, EC 1.8.1.4). Catalysed by dihydrolipoyl dehydrogenase: XfasM23_0800, XfasM23_1911.
7) Succinyl-CoA <=> Succinate. ATP + Succinate + CoA <=> ADP + Orthophosphate + Succinyl-CoA (R00405, EC 6.2.1.5). Catalysed by succinyl-CoA synthetase alpha subunit: XfasM23_2038; succinyl-CoA synthetase beta subunit: XfasM23_2037.
8) Succinate <=> Fumarate. Quinone + Succinate <=> Hydroquinone + Fumarate (R02164, EC 1.3.5.1). Catalysed by succinate dehydrogenase flavoprotein subunit: XfasM23_0344; succinate dehydrogenase iron-sulfur subunit: XfasM23_0345; succinate dehydrogenase cytochrome b subunit: XfasM23_0342; succinate dehydrogenase membrane anchor subunit: XfasM23_0343.
9) Fumarate <=> (S)-Malate. (S)-Malate <=> Fumarate + H2O (R01082, EC 4.2.1.2). Catalysed by fumarate hydratase, class I: XfasM23_1000; fumarate hydratase, class II: XfasM23_0807.
10) (S)-Malate <=> Oxaloacetate. (S)-Malate + NAD+ <=> Oxaloacetate + NADH + H+ (R00342, EC 1.1.1.37). Catalysed by malate dehydrogenase: XfasM23_0485. Alternatively: (S)-Malate + Quinone <=> Oxaloacetate + Hydroquinone (R00361, EC 1.1.5.4). Catalysed by malate dehydrogenase (quinone): XfasM23_1853.

[Reaction sequence 3 (genes listed for only part of it)]
1) GTP <=> Formamidopyrimidine nucleoside triphosphate. GTP + H2O <=> Formamidopyrimidine nucleoside triphosphate (R00428, EC 3.5.4.16). Catalysed by GTP cyclohydrolase IA: XfasM23_0871; GTP cyclohydrolase IB: XfasM23_0825.
2) Formamidopyrimidine nucleoside triphosphate <=> 2,5-Diaminopyrimidine nucleoside triphosphate. Formamidopyrimidine nucleoside triphosphate + H2O <=> 2,5-Diaminopyrimidine nucleoside triphosphate + Formate (R05046, EC 3.5.4.16). Catalysed by GTP cyclohydrolase IA: XfasM23_0871; GTP cyclohydrolase IB: XfasM23_0825.
3) 2,5-Diaminopyrimidine nucleoside triphosphate <=> 2,5-Diamino-6-(5'-triphosphoryl-3',4'-trihydroxy-2'-oxopentyl)-amino-4-oxopyrimidine (R05048, EC 3.5.4.16). Catalysed by GTP cyclohydrolase IA: XfasM23_0871; GTP cyclohydrolase IB: XfasM23_0825.
4) 2,5-Diamino-6-(5'-triphosphoryl-3',4'-trihydroxy-2'-oxopentyl)-amino-4-oxopyrimidine <=> 7,8-Dihydroneopterin 3'-triphosphate. 7,8-Dihydroneopterin 3'-triphosphate + H2O <=> 2,5-Diamino-6-(5'-triphosphoryl-3',4'-trihydroxy-2'-oxopentyl)-amino-4-oxopyrimidine (R04639, EC 3.5.4.16). Catalysed by GTP cyclohydrolase IA: XfasM23_0871; GTP cyclohydrolase IB: XfasM23_0825.
5) 7,8-Dihydroneopterin 3'-triphosphate <=> Dihydroneopterin phosphate. Reaction R04638. No gene is listed for this step.
6) Dihydroneopterin phosphate <=> 7,8-Dihydroneopterin. Reaction R04621. No gene is listed for this step.
* Alternative to steps 5-6: 7,8-Dihydroneopterin 3'-triphosphate <=> 7,8-Dihydroneopterin. 7,8-Dihydroneopterin 3'-triphosphate + 3 H2O <=> 7,8-Dihydroneopterin + 3 Orthophosphate (R04620, EC 3.1.3.1). Catalysed by alkaline phosphatase: XfasM23_1602.
7) 7,8-Dihydroneopterin <=> 6-(Hydroxymethyl)-7,8-dihydropterin. 7,8-Dihydroneopterin <=> Glycolaldehyde + 6-(Hydroxymethyl)-7,8-dihydropterin (R03504, EC 4.1.2.25). Catalysed by 7,8-dihydroneopterin aldolase/epimerase/oxygenase: XfasM23_1734.
8) 6-(Hydroxymethyl)-7,8-dihydropterin <=> 6-Hydroxymethyl-7,8-dihydropterin diphosphate. ATP + 6-(Hydroxymethyl)-7,8-dihydropterin <=> AMP + 6-Hydroxymethyl-7,8-dihydropterin diphosphate (R03503, EC 2.7.6.3). Catalysed by 2-amino-4-hydroxy-6-hydroxymethyldihydropteridine diphosphokinase: XfasM23_0172, XfasM23_0710.
9) From the product of step 7: 6-(Hydroxymethyl)-7,8-dihydropterin <=> Dihydropteroate. 6-(Hydroxymethyl)-7,8-dihydropterin + 4-Aminobenzoate <=> Dihydropteroate + H2O (R03066, EC 2.5.1.15). Catalysed by dihydropteroate synthase: XfasM23_0060.
10) From the product of step 8: 6-Hydroxymethyl-7,8-dihydropterin diphosphate <=> Dihydropteroate. 6-Hydroxymethyl-7,8-dihydropterin diphosphate + 4-Aminobenzoate <=> Diphosphate + Dihydropteroate (R03067, EC 2.5.1.15). Catalysed by dihydropteroate synthase: XfasM23_0060.
11) Dihydropteroate <=> Dihydrofolate. ATP + Dihydropteroate + L-Glutamate <=> ADP + Orthophosphate + Dihydrofolate (R02237, EC 6.3.2.12, 6.3.2.17). Catalysed by dihydrofolate synthase / folylpolyglutamate synthase: XfasM23_0902.
12) Dihydrofolate <=> Tetrahydrofolate. Tetrahydrofolate + NAD+ <=> Dihydrofolate + NADH + H+ (R00936, EC 1.5.1.3). Catalysed by dihydrofolate reductase: XfasM23_1448. Alternatively: Tetrahydrofolate + NADP+ <=> Dihydrofolate + NADPH + H+ (R00939, EC 1.5.1.3). Catalysed by dihydrofolate reductase: XfasM23_1448.

[Reaction sequence 4]
1) Pyruvate <=> (S)-2-Acetolactate. (S)-2-Acetolactate + CO2 <=> 2 Pyruvate (R00226, EC 2.2.1.6). Catalysed by acetolactate synthase I/II/III large subunit: XfasM23_1108; acetolactate synthase II small subunit: XfasM23_1109.
2) (S)-2-Acetolactate <=> 3-Hydroxy-3-methyl-2-oxobutanoic acid (R05071, EC 1.1.1.86). Catalysed by ketol-acid reductoisomerase: XfasM23_1107.
3) 3-Hydroxy-3-methyl-2-oxobutanoic acid => (R)-2,3-Dihydroxy-3-methylbutanoate. (R)-2,3-Dihydroxy-3-methylbutanoate + NADP+ <=> 3-Hydroxy-3-methyl-2-oxobutanoic acid + NADPH + H+ (R04440, EC 1.1.1.86). Catalysed by ketol-acid reductoisomerase: XfasM23_1107.
* Alternative to steps 2-3: (S)-2-Acetolactate => (R)-2,3-Dihydroxy-3-methylbutanoate. (R)-2,3-Dihydroxy-3-methylbutanoate + NADP+ <=> (S)-2-Acetolactate + NADPH + H+ (R04439, EC 1.1.1.86). Catalysed by ketol-acid reductoisomerase: XfasM23_1107.
4) (R)-2,3-Dihydroxy-3-methylbutanoate <=> 3-Methyl-2-oxobutanoic acid. (R)-2,3-Dihydroxy-3-methylbutanoate <=> 3-Methyl-2-oxobutanoic acid + H2O (R04441, EC 4.2.1.9). Catalysed by dihydroxy-acid dehydratase: XfasM23_0066.
5) 3-Methyl-2-oxobutanoic acid <=> L-Valine. L-Valine + 2-Oxoglutarate <=> 3-Methyl-2-oxobutanoic acid + L-Glutamate (R01214, EC 2.6.1.42). Catalysed by branched-chain amino acid aminotransferase: XfasM23_0857.
6) New starting compound: 2-Oxobutanoate <=> (S)-2-Aceto-2-hydroxybutanoate. Pyruvate + 2-Oxobutanoate <=> (S)-2-Aceto-2-hydroxybutanoate + CO2 (R08648, EC 2.2.1.6). Catalysed by acetolactate synthase I/II/III large subunit: XfasM23_1108; acetolactate synthase II small subunit: XfasM23_1109.
7) (S)-2-Aceto-2-hydroxybutanoate <=> (R)-3-Hydroxy-3-methyl-2-oxopentanoate (R05069, EC 1.1.1.86). Catalysed by ketol-acid reductoisomerase: XfasM23_1107.
8) (R)-3-Hydroxy-3-methyl-2-oxopentanoate => (R)-2,3-Dihydroxy-3-methylpentanoate. (R)-2,3-Dihydroxy-3-methylpentanoate + NADP+ <=> (R)-3-Hydroxy-3-methyl-2-oxopentanoate + NADPH + H+ (R05068, EC 1.1.1.86). Catalysed by ketol-acid reductoisomerase: XfasM23_1107.
9) (R)-2,3-Dihydroxy-3-methylpentanoate <=> (S)-3-Methyl-2-oxopentanoic acid. (R)-2,3-Dihydroxy-3-methylpentanoate <=> (S)-3-Methyl-2-oxopentanoic acid + H2O (R05070, EC 4.2.1.9). Catalysed by dihydroxy-acid dehydratase: XfasM23_0066.
10) (S)-3-Methyl-2-oxopentanoic acid <=> L-Isoleucine. L-Isoleucine + 2-Oxoglutarate <=> (S)-3-Methyl-2-oxopentanoic acid + L-Glutamate (R02199, EC 2.6.1.42). Catalysed by branched-chain amino acid aminotransferase: XfasM23_0857.

[Reaction sequence 5]
1) 5-Phospho-alpha-D-ribose 1-diphosphate + L-Glutamine <=> 5-Phosphoribosylamine. 5-Phosphoribosylamine + Diphosphate + L-Glutamate <=> L-Glutamine + 5-Phospho-alpha-D-ribose 1-diphosphate + H2O (R01072, EC 2.4.2.14). Catalysed by amidophosphoribosyltransferase: XfasM23_0899.
2) 5-Phosphoribosylamine <=> 5'-Phosphoribosylglycinamide. ATP + 5-Phosphoribosylamine + Glycine <=> ADP + Orthophosphate + 5'-Phosphoribosylglycinamide (R04144, EC 6.3.4.13). Catalysed by phosphoribosylamine---glycine ligase: XfasM23_0875.
3) 5'-Phosphoribosylglycinamide <=> 5'-Phosphoribosyl-N-formylglycinamide. 10-Formyltetrahydrofolate + 5'-Phosphoribosylglycinamide <=> Tetrahydrofolate + 5'-Phosphoribosyl-N-formylglycinamide (R04325, EC 2.1.2.2). Catalysed by phosphoribosylglycinamide formyltransferase 1: XfasM23_1651.
4) 5'-Phosphoribosyl-N-formylglycinamide <=> 2-(Formamido)-N1-(5'-phosphoribosyl)acetamidine. ATP + 5'-Phosphoribosyl-N-formylglycinamide + L-Glutamine + H2O <=> ADP + Orthophosphate + 2-(Formamido)-N1-(5'-phosphoribosyl)acetamidine + L-Glutamate (R04463, EC 6.3.5.3). Catalysed by phosphoribosylformylglycinamidine synthase: XfasM23_0682.
5) 2-(Formamido)-N1-(5'-phosphoribosyl)acetamidine <=> Aminoimidazole ribotide. ATP + 2-(Formamido)-N1-(5'-phosphoribosyl)acetamidine <=> ADP + Orthophosphate + Aminoimidazole ribotide (R04208, EC 6.3.3.1). Catalysed by phosphoribosylformylglycinamidine cyclo-ligase: XfasM23_1650.
6) Aminoimidazole ribotide <=> 5-Carboxyamino-1-(5-phospho-D-ribosyl)imidazole. ATP + Aminoimidazole ribotide + HCO3- <=> ADP + Orthophosphate + 5-Carboxyamino-1-(5-phospho-D-ribosyl)imidazole (R07404, EC 6.3.4.18). Catalysed by 5-(carboxyamino)imidazole ribonucleotide synthase: XfasM23_2136.
7) 5-Carboxyamino-1-(5-phospho-D-ribosyl)imidazole <=> 1-(5-Phospho-D-ribosyl)-5-amino-4-imidazolecarboxylate (R07405, EC 5.4.99.18). Catalysed by 5-(carboxyamino)imidazole ribonucleotide mutase: XfasM23_2137.
8) 1-(5-Phospho-D-ribosyl)-5-amino-4-imidazolecarboxylate <=> 1-(5'-Phosphoribosyl)-5-amino-4-(N-succinocarboxamide)-imidazole. ATP + 1-(5-Phospho-D-ribosyl)-5-amino-4-imidazolecarboxylate + L-Aspartate <=> ADP + Orthophosphate + 1-(5'-Phosphoribosyl)-5-amino-4-(N-succinocarboxamide)-imidazole (R04591, EC 6.3.2.6). Catalysed by phosphoribosylaminoimidazole-succinocarboxamide synthase: XfasM23_0154.
9) 1-(5'-Phosphoribosyl)-5-amino-4-(N-succinocarboxamide)-imidazole <=> 1-(5'-Phosphoribosyl)-5-amino-4-imidazolecarboxamide. 1-(5'-Phosphoribosyl)-5-amino-4-(N-succinocarboxamide)-imidazole <=> Fumarate + 1-(5'-Phosphoribosyl)-5-amino-4-imidazolecarboxamide (R04559, EC 4.3.2.2). Catalysed by adenylosuccinate lyase: XfasM23_0805.
10) 1-(5'-Phosphoribosyl)-5-amino-4-imidazolecarboxamide <=> 1-(5'-Phosphoribosyl)-5-formamido-4-imidazolecarboxamide. 10-Formyltetrahydrofolate + 1-(5'-Phosphoribosyl)-5-amino-4-imidazolecarboxamide <=> Tetrahydrofolate + 1-(5'-Phosphoribosyl)-5-formamido-4-imidazolecarboxamide (R04560, EC 2.1.2.3). Catalysed by phosphoribosylaminoimidazolecarboxamide formyltransferase / IMP cyclohydrolase: XfasM23_0876.
11) 1-(5'-Phosphoribosyl)-5-formamido-4-imidazolecarboxamide <=> IMP. IMP + H2O <=> 1-(5'-Phosphoribosyl)-5-formamido-4-imidazolecarboxamide (R01127, EC 3.5.4.10). Catalysed by phosphoribosylaminoimidazolecarboxamide formyltransferase / IMP cyclohydrolase: XfasM23_0876.

[Reaction sequence 6]
1) 5-Phospho-alpha-D-ribose 1-diphosphate <=> 1-(5-Phospho-D-ribosyl)-ATP. 1-(5-Phospho-D-ribosyl)-ATP + Diphosphate <=> ATP + 5-Phospho-alpha-D-ribose 1-diphosphate (R01071, EC 2.4.2.17). Catalysed by ATP phosphoribosyltransferase: XfasM23_1353.
2) 1-(5-Phospho-D-ribosyl)-ATP <=> Phosphoribosyl-AMP. 1-(5-Phospho-D-ribosyl)-ATP + H2O <=> Phosphoribosyl-AMP + Diphosphate (R04035, EC 3.6.1.31). Catalysed by phosphoribosyl-AMP cyclohydrolase / phosphoribosyl-ATP pyrophosphohydrolase: XfasM23_1346.
3) Phosphoribosyl-AMP <=> 5-(5-Phospho-D-ribosylaminoformimino)-1-(5-phosphoribosyl)-imidazole-4-carboxamide. Phosphoribosyl-AMP + H2O <=> 5-(5-Phospho-D-ribosylaminoformimino)-1-(5-phosphoribosyl)-imidazole-4-carboxamide (R04037, EC 3.5.4.19). Catalysed by phosphoribosyl-AMP cyclohydrolase / phosphoribosyl-ATP pyrophosphohydrolase: XfasM23_1346.
4) 5-(5-Phospho-D-ribosylaminoformimino)-1-(5-phosphoribosyl)-imidazole-4-carboxamide <=> N-(5'-Phospho-D-1'-ribulosylformimino)-5-amino-1-(5''-phospho-D-ribosyl)-4-imidazolecarboxamide (R04640, EC 5.3.1.16). Catalysed by phosphoribosylformimino-5-aminoimidazole carboxamide ribotide isomerase: XfasM23_1348.
5) N-(5'-Phospho-D-1'-ribulosylformimino)-5-amino-1-(5''-phospho-D-ribosyl)-4-imidazolecarboxamide <=> D-erythro-1-(Imidazol-4-yl)glycerol 3-phosphate. N-(5'-Phospho-D-1'-ribulosylformimino)-5-amino-1-(5''-phospho-D-ribosyl)-4-imidazolecarboxamide + L-Glutamine <=> D-erythro-1-(Imidazol-4-yl)glycerol 3-phosphate + 1-(5'-Phosphoribosyl)-5-amino-4-imidazolecarboxamide + L-Glutamate (R04558, EC 4.3.2.10). Catalysed by imidazole glycerol-phosphate synthase subunit HisF: XfasM23_1347; imidazole glycerol-phosphate synthase subunit HisH: XfasM23_1349.
6) D-erythro-1-(Imidazol-4-yl)glycerol 3-phosphate <=> 3-(Imidazol-4-yl)-2-oxopropyl phosphate. D-erythro-1-(Imidazol-4-yl)glycerol 3-phosphate <=> 3-(Imidazol-4-yl)-2-oxopropyl phosphate + H2O (R03457, EC 4.2.1.19). Catalysed by imidazoleglycerol-phosphate dehydratase / histidinol-phosphatase: XfasM23_1350.
7) 3-(Imidazol-4-yl)-2-oxopropyl phosphate <=> L-Histidinol phosphate. L-Histidinol phosphate + 2-Oxoglutarate <=> 3-(Imidazol-4-yl)-2-oxopropyl phosphate + L-Glutamate (R03243, EC 2.6.1.9). Catalysed by histidinol-phosphate aminotransferase: XfasM23_1351.
8) L-Histidinol phosphate <=> L-Histidinol. L-Histidinol phosphate + H2O <=> L-Histidinol + Orthophosphate (R03013, EC 3.1.3.15). Catalysed by imidazoleglycerol-phosphate dehydratase / histidinol-phosphatase: XfasM23_1350.
9) L-Histidinol <=> L-Histidinal. L-Histidinol + NAD+ <=> L-Histidinal + NADH + H+ (R03012, EC 1.1.1.23). Catalysed by histidinol dehydrogenase: XfasM23_1352.
10) L-Histidinal <=> L-Histidine. L-Histidinal + H2O + NAD+ <=> L-Histidine + NADH + H+ (R01163, EC 1.1.1.23). Catalysed by histidinol dehydrogenase: XfasM23_1352.

[Reaction sequence 7]
1) alpha-D-Glucose <=> alpha-D-Glucose 6-phosphate. ATP + alpha-D-Glucose <=> ADP + alpha-D-Glucose 6-phosphate (R01786, EC 2.7.1.2). Catalysed by glucokinase: XfasM23_0337, XfasM23_0714.
2) alpha-D-Glucose 6-phosphate <=> D-Fructose 6-phosphate (R13199, EC 5.3.1.9). Catalysed by glucose-6-phosphate isomerase: XfasM23_0176.
3) D-Fructose 6-phosphate <=> D-Fructose 1,6-bisphosphate. ATP + D-Fructose 6-phosphate <=> ADP + D-Fructose 1,6-bisphosphate (R00756, EC 2.7.1.11). Catalysed by ATP-dependent phosphofructokinase / diphosphate-dependent phosphofructokinase: XfasM23_0209.
4) D-Fructose 1,6-bisphosphate <=> Glycerone phosphate + D-Glyceraldehyde 3-phosphate (R01068, EC 4.1.2.13). Catalysed by fructose-bisphosphate aldolase, class I: XfasM23_1946.
5) Glycerone phosphate <=> D-Glyceraldehyde 3-phosphate. D-Glyceraldehyde 3-phosphate <=> Glycerone phosphate (R01015, EC 5.3.1.1). Catalysed by triosephosphate isomerase (TIM): XfasM23_0238.
6) D-Glyceraldehyde 3-phosphate <=> 3-Phospho-D-glyceroyl phosphate. D-Glyceraldehyde 3-phosphate + Orthophosphate + NAD+ <=> 3-Phospho-D-glyceroyl phosphate + NADH + H+ (R01061, EC 1.2.1.12). Catalysed by glyceraldehyde 3-phosphate dehydrogenase (phosphorylating): XfasM23_1718.
7) 3-Phospho-D-glyceroyl phosphate <=> 3-Phospho-D-glycerate. ATP + 3-Phospho-D-glycerate <=> ADP + 3-Phospho-D-glyceroyl phosphate (R01512, EC 2.7.2.3). Catalysed by phosphoglycerate kinase: XfasM23_1949.
8) 3-Phospho-D-glycerate <=> 2-Phospho-D-glycerate. 2-Phospho-D-glycerate <=> 3-Phospho-D-glycerate (R01518, EC 5.4.2.11). Catalysed by 2,3-bisphosphoglycerate-dependent phosphoglycerate mutase: XfasM23_0953.
9) 2-Phospho-D-glycerate <=> Phosphoenolpyruvate. 2-Phospho-D-glycerate <=> Phosphoenolpyruvate + H2O (R00658, EC 4.2.1.11). Catalysed by enolase 1/2/3: XfasM23_0568.
10) Phosphoenolpyruvate <=> Pyruvate. ATP + Pyruvate <=> ADP + Phosphoenolpyruvate (R00200, EC 2.7.1.40). Catalysed by pyruvate kinase: XfasM23_1948.

[Reaction sequence 8]
1) L-Aspartate <=> 4-Phospho-L-aspartate. ATP + L-Aspartate <=> ADP + 4-Phospho-L-aspartate (R00480, EC 2.7.2.4). Catalysed by bifunctional aspartokinase / homoserine dehydrogenase 1: XfasM23_1358; bifunctional diaminopimelate decarboxylase / aspartate kinase: XfasM23_0402.
2) 4-Phospho-L-aspartate <=> L-Aspartate 4-semialdehyde. L-Aspartate 4-semialdehyde + Orthophosphate + NADP+ <=> 4-Phospho-L-aspartate + NADPH + H+ (R02291, EC 1.2.1.11). Catalysed by aspartate-semialdehyde dehydrogenase: XfasM23_0640.
3) L-Aspartate 4-semialdehyde <=> (2S,4S)-4-Hydroxy-2,3,4,5-tetrahydrodipicolinate. L-Aspartate 4-semialdehyde + Pyruvate <=> (2S,4S)-4-Hydroxy-2,3,4,5-tetrahydrodipicolinate + H2O (R10147, EC 4.3.3.7). Catalysed by 4-hydroxy-tetrahydrodipicolinate synthase: XfasM23_1836.
4) (2S,4S)-4-Hydroxy-2,3,4,5-tetrahydrodipicolinate <=> 2,3,4,5-Tetrahydrodipicolinate. 2,3,4,5-Tetrahydrodipicolinate + NAD+ + H2O <=> (2S,4S)-4-Hydroxy-2,3,4,5-tetrahydrodipicolinate + NADH + H+ (R04198, EC 1.17.1.8). Catalysed by 4-hydroxy-tetrahydrodipicolinate reductase: XfasM23_0391. Alternatively: 2,3,4,5-Tetrahydrodipicolinate + NADP+ + H2O <=> (2S,4S)-4-Hydroxy-2,3,4,5-tetrahydrodipicolinate + NADPH + H+ (R04199, EC 1.17.1.8). Catalysed by 4-hydroxy-tetrahydrodipicolinate reductase: XfasM23_0391.
5) 2,3,4,5-Tetrahydrodipicolinate <=> N-Succinyl-2-L-amino-6-oxoheptanedioate. Succinyl-CoA + 2,3,4,5-Tetrahydrodipicolinate + H2O <=> CoA + N-Succinyl-2-L-amino-6-oxoheptanedioate (R04365, EC 2.3.1.117). Catalysed by 2,3,4,5-tetrahydropyridine-2,6-dicarboxylate N-succinyltransferase: XfasM23_0079.
6) N-Succinyl-2-L-amino-6-oxoheptanedioate <=> N-Succinyl-LL-2,6-diaminoheptanedioate. N-Succinyl-LL-2,6-diaminoheptanedioate + 2-Oxoglutarate <=> N-Succinyl-2-L-amino-6-oxoheptanedioate + L-Glutamate (R04475, EC 2.6.1.17). Catalysed by acetylornithine/N-succinyldiaminopimelate aminotransferase: XfasM23_0686.
7) N-Succinyl-LL-2,6-diaminoheptanedioate <=> LL-2,6-Diaminoheptanedioate. N-Succinyl-LL-2,6-diaminoheptanedioate + H2O <=> Succinate + LL-2,6-Diaminoheptanedioate (R02734, EC 3.5.1.18). Catalysed by succinyl-diaminopimelate desuccinylase: XfasM23_0081.
8) LL-2,6-Diaminoheptanedioate <=> meso-2,6-Diaminoheptanedioate (R02735, EC 5.1.1.7). Catalysed by diaminopimelate epimerase: XfasM23_0734.
9) meso-2,6-Diaminoheptanedioate <=> L-Lysine. meso-2,6-Diaminoheptanedioate <=> L-Lysine + CO2 (R00451, EC 4.1.1.20). Catalysed by bifunctional diaminopimelate decarboxylase / aspartate kinase: XfasM23_0402.

[Reaction sequence 9]
1) L-Glutamate <=> L-Glutamyl-tRNA(Glu). tRNA(Glu) + L-Glutamate + ATP <=> L-Glutamyl-tRNA(Glu) + Diphosphate + AMP (R05578, EC 6.1.1.17). Catalysed by glutamyl-tRNA synthetase: XfasM23_1950.
2) L-Glutamyl-tRNA(Glu) <=> (S)-4-Amino-5-oxopentanoate. L-Glutamyl-tRNA(Glu) + NADPH + H+ <=> (S)-4-Amino-5-oxopentanoate + tRNA(Glu) + NADP+ (R04109, EC 1.2.1.70). Catalysed by glutamyl-tRNA reductase: XfasM23_2122.
3) (S)-4-Amino-5-oxopentanoate <=> 5-Aminolevulinate. 5-Aminolevulinate <=> (S)-4-Amino-5-oxopentanoate (R02272, EC 5.4.3.8). Catalysed by glutamate-1-semialdehyde 2,1-aminomutase: XfasM23_1419.
4) 5-Aminolevulinate <=> Porphobilinogen. 2 5-Aminolevulinate <=> Porphobilinogen + 2 H2O (R00036, EC 4.2.1.24). Catalysed by porphobilinogen synthase: XfasM23_1414.
5) Porphobilinogen <=> Hydroxymethylbilane. 4 Porphobilinogen + H2O <=> Hydroxymethylbilane + 4 Ammonia (R00084, EC 2.5.1.61). Catalysed by hydroxymethylbilane synthase: XfasM23_1225.
6) Hydroxymethylbilane <=> Uroporphyrinogen III. Hydroxymethylbilane <=> Uroporphyrinogen III + H2O (R03165, EC 4.2.1.75). Catalysed by uroporphyrinogen-III synthase: XfasM23_1133.
7) Uroporphyrinogen III <=> Coproporphyrinogen III. Uroporphyrinogen III <=> Coproporphyrinogen III + 4 CO2 (R03197, EC 4.1.1.37). Catalysed by uroporphyrinogen decarboxylase: XfasM23_0609.
8) Coproporphyrinogen III <=> Protoporphyrinogen IX. Coproporphyrinogen III + Oxygen <=> Protoporphyrinogen IX + 2 CO2 + 2 H2O (R03220, EC 1.3.3.3). Catalysed by coproporphyrinogen III oxidase: XfasM23_0015.
9) Protoporphyrinogen IX <=> Protoporphyrin. Protoporphyrinogen IX + 3 Acceptor <=> Protoporphyrin + 3 Reduced acceptor (R12605, EC 1.3.99.-). Catalysed by protoporphyrinogen IX oxidase: XfasM23_0151.
10) Protoporphyrin <=> Heme. Protoporphyrin + Fe2+ <=> Heme + 2 H+ (R00310, EC 4.98.1.1). Catalysed by protoporphyrin/coproporphyrin ferrochelatase: XfasM23_1664.

This pathway is Metabolic pathways - Xylella fastidiosa M23.
KEGG pathway xfn01100
Class: Pathway map
